AGORA2 Escherichia coli KTE195: Miscellaneous
Organism: Escherichia coli KTE195
17 reactions and 34 genes.

1. ADP:alpha-D-aldose-1-phosphate adenylyltransferase (AAPAT)
   ADP + beta-L-Aldose 1-phosphate <=> ADP-aldose + hydrogenphosphate  (cytosol)
   Genes: WP_001090361.1

2. Amide hydrolase (AMDH)
   Amide + Water <=> R total + Ammonium  (cytosol)
   Genes: A151_RS22865 or WP_001298411.1

3. cyclic 2,3-diphosphoglycerate synthase (CSDPGS)
   2,3-bisphosphonato-D-glycerate(5-) + ATP + proton <=> ADP + Cyclic 2,3-bisphospho-D-glycerate + hydrogenphosphate  (cytosol)
   Genes: WP_001219237.1 or A151_RS06320

4. D-Glyceraldehyde 3-phosphate phosphatase (GLYALDPP)
   L-arginine + Glyceraldehyde 3-phosphate <=> proton + L-N2-(2-Carboxyethyl)arginine + hydrogenphosphate  (cytosol)
   Genes: WP_016238570.1 or A151_RS02680

5. Carboxylic Acid Dissociation (H2CO3D), EC 4.2.1.1
   Carbon dioxide + Water <=> proton + Bicarbonate  (cytosol)
   Genes: A151_RS19415 or WP_000651600.1

6. Peptidylproline Cis-Trans-Isomerase (HMR_9492), EC 5.2.1.8
   Peptidylproline-(Omega=0) <=> Peptidylproline-(Omega=180)  (cytosol)
   Genes: WP_000861334.1

7. S-Adenosyl-L-Methionine:tRNA Guanine N7-Methyltransferase; (HMR_9520), EC 2.1.1.33
   tRNA-Containing-N7-Methylguanine + S-Adenosyl-L-homocysteine + proton <=> tRNA-Guanine + S-Adenosyl-L-methionine  (cytosol)
   Genes: WP_000635307.1

8. S-Adenosyl-L-Methionine:2- (3-Carboxy-3-Aminopropyl)-L-Histidine Methyltransferase (HMR_9549), EC 2.1.1.98
   Peptide-2-[3-Carboxy-3-(Methylammonio)Propyl]-L-Histidine + S-Adenosyl-L-homocysteine + proton <=> Peptide-2-(3-Carboxy-3-Aminopropyl)-L-Histidine + S-Adenosyl-L-methionine  (cytosol)
   Genes: WP_000068690.1

9. Aminoacyl-tRNA Aminoacylhydrolase (HMR_9522), EC 3.1.1.29
   N-Substituted-Aminoacyl-tRNA + Water => N-Substituted-Amino-Acid + tRNA  (cytosol)
   Genes: A151_RS23625

10. alcohol:NAD+ oxidoreductase (OHNADOR)
   2-Hydroxymethylnaphthalene + Nicotinamide adenine dinucleotide <=> 2-Naphthaldehyde + proton + Nicotinamide adenine dinucleotide - reduced  (cytosol)
   Genes: WP_000737365.1 or WP_001519241.1 or A151_RS23260 or A151_RS00620 or WP_001288714.1 or A151_RS12485 or A151_RS16680 or A151_RS13330 or A151_RS18405 or WP_001467879.1 or A151_RS20995 or WP_001058802.1 or WP_000645188.1 or WP_000234743.1

11. alcohol:NAD+ oxidoreductase (OHOR)
   1-Hydroxymethylnaphthalene + Nicotinamide adenine dinucleotide <=> 1-Naphthaldehyde + proton + Nicotinamide adenine dinucleotide - reduced  (cytosol)
   Genes: A151_RS13330 or A151_RS12485 or WP_001288714.1 or A151_RS16680 or A151_RS00620 or WP_001519241.1 or A151_RS23260 or WP_000737365.1 or WP_000234743.1 or WP_000645188.1 or WP_001058802.1 or WP_001467879.1 or A151_RS18405 or A151_RS20995

12. Orthophosphoric-monoester phosphohydrolase (alkaline optimum) (OPMEPH)
   Water + Phosphate monoester <=> proton + alcohol + hydrogenphosphate  (cytosol)
   Genes: WP_000114252.1

13. NAD+:peptide-diphthamide N-(ADP-D-ribosyl)transferase (PDT)
   Nicotinamide adenine dinucleotide + Peptide diphthamide <=> proton + Nicotinamide + Peptide N-(ADP-D-ribosyl)diphthamide  (cytosol)
   Genes: A151_RS20140 or WP_000477822.1

14. primary_alcohol:NAD+ oxidoreductase (POHNADOR)
   Primary alcohol + Nicotinamide adenine dinucleotide <=> Aldehyde + proton + Nicotinamide adenine dinucleotide - reduced  (cytosol)
   Genes: A151_RS23260 or WP_001519241.1 or WP_000737365.1 or A151_RS13330 or WP_001288714.1 or A151_RS16680 or A151_RS12485 or A151_RS00620 or A151_RS18405 or WP_001467879.1 or A151_RS20995 or WP_000234743.1 or WP_000645188.1 or WP_001058802.1

15. [Acetyl-CoA carboxylase] phosphate phosphohydrolase (PPH)
   [Acetyl-CoA carboxylase] phosphate + Water <=> [Acetyl-CoA carboxylase] + proton + hydrogenphosphate  (cytosol)
   Genes: WP_000482905.1

16. Peroxidase (Multiple Substrates) (PRDX), EC 1.11.1.21, 1.11.1.6, 1.11.1.7
   Hydrogen peroxide + methanol => formaldehyde + 2 Water  (cytosol)
   Genes: (A151_RS22935 or A151_RS11460) or (A151_RS22935 or WP_001199148.1)

17. Secondary_alcohol:NAD+ oxidoreductase (SOHOR)
   Secondary alcohol + Nicotinamide adenine dinucleotide <=> proton + Ketone + Nicotinamide adenine dinucleotide - reduced  (cytosol)
   Genes: WP_000645188.1 or WP_001058802.1 or WP_000234743.1 or A151_RS20995 or WP_001467879.1 or A151_RS18405 or A151_RS00620 or A151_RS13330 or A151_RS12485 or WP_001288714.1 or A151_RS16680 or WP_000737365.1 or WP_001519241.1 or A151_RS23260